blankName (saracardoso/Metabolic_Models): Glycosphingolipid metabolism
Organism: Homo sapiens
21 reactions and 78 genes.

- glucosylceramide pool + H2O → ceramide pool + glucose in the lysosome. MAR00787 (EC 3.2.1.45), encoded by GBA1 or SAPCD1. KEGG R01498; MetaNetX MNXR124672.
- dehydroepiandrosterone sulfate + H2O → dehydroepiandrosterone + H+ + sulfate in the cytosol. MAR00794 (EC 3.1.6.2), encoded by STS. KEGG R03404; MetaNetX MNXR104605. Closed in the default model.
- H2O + SM pool → ceramide pool + H+ + phosphocholine in the lysosome. MAR00797 (EC 3.1.4.12), encoded by SMPD3 or SMPD2 or SMPD4 or SMPD1 or ENPP7. KEGG R02541; MetaNetX MNXR124675. Closed in the default model.
- globoside + H2O → globotriaosylceramide + N-acetylgalactosamine in the lysosome. MAR00808 (EC 3.2.1.52), encoded by HEXB or HEXD or HEXA. KEGG R05963; MetaNetX MNXR124158.
- globotriaosylceramide + H2O → galactose + LacCer pool in the lysosome. MAR00804 (EC 3.2.1.52), encoded by HEXB or HEXD or HEXA. KEGG R05961; MetaNetX MNXR108717, MNXR124159.
- GM1 + H2O → galactose + GM2 in the lysosome. MAR00832 (EC 3.2.1.23), encoded by LCT and GLB1L and GLB1 and TMPPE. KEGG R06010; MetaNetX MNXR124157. Closed in the default model.
- GM2 + GM2A → GM2A-GM2 in the lysosome. MAR00835, encoded by GM2A.
- GM2A-GM2 + H2O → GM2A + GM3 + N-acetylgalactosamine in the lysosome. MAR00836 (EC 3.2.1.52), encoded by HEXB or HEXD or HEXA.
- GM3 + H2O → LacCer pool + N-acetylneuraminate in the lysosome. MAR00826 (EC 3.2.1.18), encoded by NEU2 or NEU3 or NEU4 or NEU1. KEGG R05999; MetaNetX MNXR124673.
- H2O + psychosine → galactose + sphingosine in the lysosome. MAR00914 (EC 3.2.1.46), encoded by GALC. PMID 8281145. MetaNetX MNXR103720. Closed in the default model.
- ceramide pool + UDP-galactose → D-galactosyl-N-acylsphingosine + H+ + UDP in the cytosol. MAR00919 (EC 2.4.1.45), encoded by UGT8. PMID 9125199, 423891, 423891, 423891, 9125199, 9125199. KEGG R01500; MetaNetX MNXR103717.
- D-galactosyl-N-acylsphingosine + UDP-galactose → digalactosylceramide + H+ + UDP in the cytosol. MAR00924 (EC 2.4.1.-), encoded by GLT8D1 or B4GALT7 or PIGV or PIGB or POMGNT1 or B4GALT1 or UGGT2 or GALNTL5 or GALNT7 or B4GALT2 or A4GNT or B4GALT6 or PIGZ or GLT8D2 or B4GALT4 or GCNT7 or STT3A or UGGT1 or B4GALNT3 or PIGM or OGT or GBGT1 or B3GNT7 or B4GALT5 or B4GALT3 or B3GALT2 or B3GALNT2 or POGLUT1 or STT3B or B4GALNT2 or MGAT5B or B3GNT2 or B3GALT1 or FUT9 or POFUT3 or QTGAL or B3GNT4 or B3GNT5 or B3GNT8 or B3GNT3 or FUT7 or B4GALNT4 or B3GALT5 or B3GLCT or ALG1L1P or FUT4 or POFUT4 or B3GNT6 or GLT6D1 or MGAT4D or B3GNT9 or ALG1L2. PMID 7930586, 7930586, 7930586. KEGG R04016; MetaNetX MNXR96196.
- ceramide pool + UDP-galactose → D-galactosyl-N-acylsphingosine + H+ + UDP in the Golgi apparatus. MAR00920 (EC 2.4.1.45), encoded by UGT8. PMID 9125199, 423891, 423891, 423891, 9125199, 9125199. KEGG R01500; MetaNetX MNXR103717. Closed in the default model.
- D-galactosyl-N-acylsphingosine + UDP-galactose → digalactosylceramide + H+ + UDP in the Golgi apparatus. MAR00925 (EC 2.4.1.-), encoded by GLT8D1 or B4GALT7 or PIGV or PIGB or POMGNT1 or B4GALT1 or UGGT2 or GALNTL5 or GALNT7 or B4GALT2 or A4GNT or B4GALT6 or PIGZ or GLT8D2 or B4GALT4 or GCNT7 or STT3A or UGGT1 or B4GALNT3 or PIGM or OGT or GBGT1 or B3GNT7 or B4GALT5 or B4GALT3 or B3GALT2 or B3GALNT2 or POGLUT1 or STT3B or B4GALNT2 or MGAT5B or B3GNT2 or B3GALT1 or FUT9 or POFUT3 or QTGAL or B3GNT4 or B3GNT5 or B3GNT8 or B3GNT3 or FUT7 or B4GALNT4 or B3GALT5 or B3GLCT or ALG1L1P or FUT4 or POFUT4 or B3GNT6 or GLT6D1 or MGAT4D or B3GNT9 or ALG1L2. PMID 7930586, 7930586, 7930586. KEGG R04016; MetaNetX MNXR96195. Closed in the default model.
- ceramide pool + UDP-galactose → D-galactosyl-N-acylsphingosine + H+ + UDP in the endoplasmic reticulum. MAR00921 (EC 2.4.1.45), encoded by UGT8. PMID 9125199, 423891, 423891, 423891, 9125199, 9125199. KEGG R01500; MetaNetX MNXR103717. Closed in the default model.
- glucosylceramide pool + UDP-galactose → H+ + LacCer pool + UDP in the cytosol. MAR00926 (EC 2.4.1.-), encoded by GLT8D1 or B4GALT7 or PIGV or PIGB or POMGNT1 or B4GALT1 or UGGT2 or GALNTL5 or GALNT7 or B4GALT2 or A4GNT or B4GALT6 or PIGZ or GLT8D2 or B4GALT4 or GCNT7 or STT3A or UGGT1 or B4GALNT3 or PIGM or OGT or GBGT1 or B3GNT7 or B4GALT5 or B4GALT3 or B3GALT2 or B3GALNT2 or POGLUT1 or STT3B or B4GALNT2 or MGAT5B or B3GNT2 or B3GALT1 or FUT9 or POFUT3 or QTGAL or B3GNT4 or B3GNT5 or B3GNT8 or B3GNT3 or FUT7 or B4GALNT4 or B3GALT5 or B3GLCT or ALG1L1P or FUT4 or POFUT4 or B3GNT6 or GLT6D1 or MGAT4D or B3GNT9 or ALG1L2. PMID 11172001, 11172001, 11172001. KEGG R03354; MetaNetX MNXR103718. Closed in the default model.
- UDP-galactose + ceramide pool → H+ + UDP + D-galactosyl-N-acylsphingosine in the extracellular. N-Acylsphingosine Galactosyltransferase (EC 2.4.1.47), no gene assigned. PMID 423891, 9125199. MetaNetX MNXR103717. Closed in the default model.
- UDP-galactose + ceramide pool → H+ + UDP + D-galactosyl-N-acylsphingosine in the nucleus. N-Acylsphingosine Galactosyltransferase (EC 2.4.1.47), no gene assigned. PMID 423891, 9125199. MetaNetX MNXR103717. Closed in the default model.
- H2O + sulfatide → D-galactosyl-N-acylsphingosine + H+ + sulfate in the lysosome. MAR00790 (EC 3.1.6.8), encoded by ARSD or ARSA or ARSL. KEGG R04856; MetaNetX MNXR109169.
- D-galactosyl-N-acylsphingosine + PAPS → H+ + PAP + sulfatide in the lysosome. MAR00792 (EC 2.8.2.11), encoded by GAL3ST1. KEGG R04017; MetaNetX MNXR108594.
- D-galactosyl-N-acylsphingosine + H2O → ceramide pool + glucose in the lysosome. MAR00793 (EC 3.2.1.46), encoded by GALC. MetaNetX MNXR124677. Closed in the default model.

Genes: GBA1, SAPCD1, ARSD, ARSA, ARSL, GAL3ST1, GALC, STS, SMPD3, SMPD2, SMPD4, SMPD1, ENPP7, HEXB, HEXD, HEXA, NEU2, NEU3, NEU4, NEU1, LCT, GLB1L, GLB1, TMPPE, GM2A, UGT8, GLT8D1, B4GALT7, PIGV, PIGB, POMGNT1, B4GALT1, UGGT2, GALNTL5, GALNT7, B4GALT2, A4GNT, B4GALT6, PIGZ, GLT8D2, B4GALT4, GCNT7, STT3A, UGGT1, B4GALNT3, PIGM, OGT, GBGT1, B3GNT7, B4GALT5, B4GALT3, B3GALT2, B3GALNT2, POGLUT1, STT3B, B4GALNT2, MGAT5B, B3GNT2, B3GALT1, FUT9, POFUT3, QTGAL, B3GNT4, B3GNT5, B3GNT8, B3GNT3, FUT7, B4GALNT4, B3GALT5, B3GLCT, ALG1L1P, FUT4, POFUT4, B3GNT6, GLT6D1, MGAT4D, B3GNT9, ALG1L2